A KEGG organism pathway
Organism: Agromyces intestinalis (Prokaryotes > Bacteria > Actinomycetota > Agromyces)
Projected from a reference pathway through KEGG orthologs, so not all of it need apply to this organism.
Only part of this genome's gene assignments is listed here.

Reaction sequence 1 (genes listed for only part of it)
1. Pyruvate => (S)-2-Acetolactate. (S)-2-Acetolactate + CO2 <=> 2 Pyruvate (R00226, EC 2.2.1.6). Catalysed by acetolactate synthase I/III small subunit: ilvN (FLP10_15460).
2. (S)-2-Acetolactate <=> 3-Hydroxy-3-methyl-2-oxobutanoic acid (R05071, EC 1.1.1.86). Catalysed by ketol-acid reductoisomerase: ilvC (FLP10_15465).
3. 3-Hydroxy-3-methyl-2-oxobutanoic acid => (R)-2,3-Dihydroxy-3-methylbutanoate. (R)-2,3-Dihydroxy-3-methylbutanoate + NADP+ <=> 3-Hydroxy-3-methyl-2-oxobutanoic acid + NADPH + H+ (R04440, EC 1.1.1.86). Catalysed by ketol-acid reductoisomerase: ilvC.
Alternative to steps 2-3: (S)-2-Acetolactate => (R)-2,3-Dihydroxy-3-methylbutanoate. (R)-2,3-Dihydroxy-3-methylbutanoate + NADP+ <=> (S)-2-Acetolactate + NADPH + H+ (R04439, EC 1.1.1.86). Catalysed by ketol-acid reductoisomerase: ilvC.
4. (R)-2,3-Dihydroxy-3-methylbutanoate => 3-Methyl-2-oxobutanoic acid. (R)-2,3-Dihydroxy-3-methylbutanoate <=> 3-Methyl-2-oxobutanoic acid + H2O (R04441, EC 4.2.1.9). Catalysed by dihydroxy-acid dehydratase: ilvD (FLP10_15450).
5. 3-Methyl-2-oxobutanoic acid <=> L-Valine. Reaction R01214.
6. New starting compound: 2-Oxobutanoate => (S)-2-Aceto-2-hydroxybutanoate. Pyruvate + 2-Oxobutanoate <=> (S)-2-Aceto-2-hydroxybutanoate + CO2 (R08648, EC 2.2.1.6). Catalysed by acetolactate synthase I/III small subunit: ilvN.
7. (S)-2-Aceto-2-hydroxybutanoate <=> (R)-3-Hydroxy-3-methyl-2-oxopentanoate (R05069, EC 1.1.1.86). Catalysed by ketol-acid reductoisomerase: ilvC.
8. (R)-3-Hydroxy-3-methyl-2-oxopentanoate => (R)-2,3-Dihydroxy-3-methylpentanoate. (R)-2,3-Dihydroxy-3-methylpentanoate + NADP+ <=> (R)-3-Hydroxy-3-methyl-2-oxopentanoate + NADPH + H+ (R05068, EC 1.1.1.86). Catalysed by ketol-acid reductoisomerase: ilvC.
9. (R)-2,3-Dihydroxy-3-methylpentanoate => (S)-3-Methyl-2-oxopentanoic acid. (R)-2,3-Dihydroxy-3-methylpentanoate <=> (S)-3-Methyl-2-oxopentanoic acid + H2O (R05070, EC 4.2.1.9). Catalysed by dihydroxy-acid dehydratase: ilvD.
10. (S)-3-Methyl-2-oxopentanoic acid <=> L-Isoleucine. Reaction R02199.

Reaction sequence 2 (genes listed for only part of it)
1. 5-Phospho-alpha-D-ribose 1-diphosphate => 1-(5-Phospho-D-ribosyl)-ATP. Reaction R01071.
2. 1-(5-Phospho-D-ribosyl)-ATP => Phosphoribosyl-AMP. Reaction R04035.
3. Phosphoribosyl-AMP => 5-(5-Phospho-D-ribosylaminoformimino)-1-(5-phosphoribosyl)-imidazole-4-carboxamide. Phosphoribosyl-AMP + H2O <=> 5-(5-Phospho-D-ribosylaminoformimino)-1-(5-phosphoribosyl)-imidazole-4-carboxamide (R04037, EC 3.5.4.19). Catalysed by phosphoribosyl-AMP cyclohydrolase: hisI (FLP10_16820).
4. 5-(5-Phospho-D-ribosylaminoformimino)-1-(5-phosphoribosyl)-imidazole-4-carboxamide <=> N-(5'-Phospho-D-1'-ribulosylformimino)-5-amino-1-(5''-phospho-D-ribosyl)-4-imidazolecarboxamide (R04640, EC 5.3.1.16). Catalysed by phosphoribosyl isomerase A: priA (FLP10_01775).
5. N-(5'-Phospho-D-1'-ribulosylformimino)-5-amino-1-(5''-phospho-D-ribosyl)-4-imidazolecarboxamide => D-erythro-1-(Imidazol-4-yl)glycerol 3-phosphate. N-(5'-Phospho-D-1'-ribulosylformimino)-5-amino-1-(5''-phospho-D-ribosyl)-4-imidazolecarboxamide + L-Glutamine <=> D-erythro-1-(Imidazol-4-yl)glycerol 3-phosphate + 1-(5'-Phosphoribosyl)-5-amino-4-imidazolecarboxamide + L-Glutamate (R04558, EC 4.3.2.10). Catalysed by imidazole glycerol-phosphate synthase subunit HisF: hisF (FLP10_16815); imidazole glycerol-phosphate synthase subunit HisH: hisH (FLP10_01780).
6. D-erythro-1-(Imidazol-4-yl)glycerol 3-phosphate => 3-(Imidazol-4-yl)-2-oxopropyl phosphate. D-erythro-1-(Imidazol-4-yl)glycerol 3-phosphate <=> 3-(Imidazol-4-yl)-2-oxopropyl phosphate + H2O (R03457, EC 4.2.1.19). Catalysed by imidazoleglycerol-phosphate dehydratase: hisB (FLP10_01785).
7. 3-(Imidazol-4-yl)-2-oxopropyl phosphate => L-Histidinol phosphate. Reaction R03243.
8. L-Histidinol phosphate => L-Histidinol. L-Histidinol phosphate + H2O <=> L-Histidinol + Orthophosphate (R03013, EC 3.1.3.15). Catalysed by histidinol-phosphatase: FLP10_15365.
9. L-Histidinol => L-Histidinal. L-Histidinol + NAD+ <=> L-Histidinal + NADH + H+ (R03012, EC 1.1.1.23). Catalysed by histidinol dehydrogenase: hisD (FLP10_01180).
10. L-Histidinal => L-Histidine. L-Histidinal + H2O + NAD+ <=> L-Histidine + NADH + H+ (R01163, EC 1.1.1.23). Catalysed by histidinol dehydrogenase: hisD.

Reaction sequence 3 (genes listed for only part of it)
1. L-Aspartate => 4-Phospho-L-aspartate. ATP + L-Aspartate <=> ADP + 4-Phospho-L-aspartate (R00480, EC 2.7.2.4). Catalysed by aspartate kinase: FLP10_04080.
2. 4-Phospho-L-aspartate => L-Aspartate 4-semialdehyde. Reaction R02291.
3. L-Aspartate 4-semialdehyde => (2S,4S)-4-Hydroxy-2,3,4,5-tetrahydrodipicolinate. L-Aspartate 4-semialdehyde + Pyruvate <=> (2S,4S)-4-Hydroxy-2,3,4,5-tetrahydrodipicolinate + H2O (R10147, EC 4.3.3.7). Catalysed by 4-hydroxy-tetrahydrodipicolinate synthase: dapA (FLP10_01905).
4. (2S,4S)-4-Hydroxy-2,3,4,5-tetrahydrodipicolinate => 2,3,4,5-Tetrahydrodipicolinate. Reaction R04198 or R04199.
5. 2,3,4,5-Tetrahydrodipicolinate => N-Succinyl-2-L-amino-6-oxoheptanedioate. Succinyl-CoA + 2,3,4,5-Tetrahydrodipicolinate + H2O <=> CoA + N-Succinyl-2-L-amino-6-oxoheptanedioate (R04365, EC 2.3.1.117). Catalysed by 2,3,4,5-tetrahydropyridine-2,6-dicarboxylate N-succinyltransferase: dapD (FLP10_14725).
6. N-Succinyl-2-L-amino-6-oxoheptanedioate => N-Succinyl-LL-2,6-diaminoheptanedioate. N-Succinyl-LL-2,6-diaminoheptanedioate + 2-Oxoglutarate <=> N-Succinyl-2-L-amino-6-oxoheptanedioate + L-Glutamate (R04475, EC 2.6.1.17). Catalysed by acetylornithine/N-succinyldiaminopimelate aminotransferase: FLP10_01670.
7. N-Succinyl-LL-2,6-diaminoheptanedioate => LL-2,6-Diaminoheptanedioate. Reaction R02734.
8. LL-2,6-Diaminoheptanedioate => meso-2,6-Diaminoheptanedioate. Reaction R02735.
9. meso-2,6-Diaminoheptanedioate => L-Lysine. meso-2,6-Diaminoheptanedioate <=> L-Lysine + CO2 (R00451, EC 4.1.1.20). Catalysed by diaminopimelate decarboxylase: lysA (FLP10_02735).

Reaction sequence 4 (genes listed for only part of it)
1. Phosphoenolpyruvate + D-Erythrose 4-phosphate => 2-Dehydro-3-deoxy-D-arabino-heptonate 7-phosphate. Phosphoenolpyruvate + D-Erythrose 4-phosphate + H2O <=> 2-Dehydro-3-deoxy-D-arabino-heptonate 7-phosphate + Orthophosphate (R01826, EC 2.5.1.54). Catalysed by 3-deoxy-7-phosphoheptulonate synthase: FLP10_01310.
2. 2-Dehydro-3-deoxy-D-arabino-heptonate 7-phosphate => 3-Dehydroquinate. Reaction R03083.
3. 3-Dehydroquinate => 3-Dehydroshikimate. 3-Dehydroquinate <=> 3-Dehydroshikimate + H2O (R03084, EC 4.2.1.10). Catalysed by 3-dehydroquinate dehydratase II: FLP10_16710.
4. 3-Dehydroshikimate => Shikimate. Reaction R02413.
5. Shikimate => Shikimate 3-phosphate. Reaction R02412.
6. Shikimate 3-phosphate => 5-O-(1-Carboxyvinyl)-3-phosphoshikimate. Phosphoenolpyruvate + Shikimate 3-phosphate <=> Orthophosphate + 5-O-(1-Carboxyvinyl)-3-phosphoshikimate (R03460, EC 2.5.1.19). Catalysed by 3-phosphoshikimate 1-carboxyvinyltransferase: aroA (FLP10_02955).
7. 5-O-(1-Carboxyvinyl)-3-phosphoshikimate => Chorismate. 5-O-(1-Carboxyvinyl)-3-phosphoshikimate <=> Chorismate + Orthophosphate (R01714, EC 4.2.3.5). Catalysed by chorismate synthase: aroC (FLP10_16695).

Reaction sequence 5 (genes listed for only part of it)
1. L-Glutamate => N-Acetyl-L-glutamate. Acetyl-CoA + L-Glutamate <=> CoA + N-Acetyl-L-glutamate (R00259, EC 2.3.1.1). Catalysed by glutamate N-acetyltransferase / amino-acid N-acetyltransferase: argJ (FLP10_01680).
2. N-Acetyl-L-glutamate => N-Acetyl-L-glutamate 5-phosphate. ATP + N-Acetyl-L-glutamate <=> ADP + N-Acetyl-L-glutamate 5-phosphate (R02649, EC 2.7.2.8). Catalysed by acetylglutamate kinase: argB (FLP10_01675).
3. N-Acetyl-L-glutamate 5-phosphate => N-Acetyl-L-glutamate 5-semialdehyde. Reaction R03443.
4. N-Acetyl-L-glutamate 5-semialdehyde => N-Acetylornithine. N-Acetylornithine + 2-Oxoglutarate <=> N-Acetyl-L-glutamate 5-semialdehyde + L-Glutamate (R02283, EC 2.6.1.11). Catalysed by acetylornithine/N-succinyldiaminopimelate aminotransferase: FLP10_01670.
5. N-Acetylornithine => L-Ornithine. N-Acetylornithine + L-Glutamate <=> L-Ornithine + N-Acetyl-L-glutamate (R02282, EC 2.3.1.35). Catalysed by glutamate N-acetyltransferase / amino-acid N-acetyltransferase: argJ.

Reaction sequence 6
1. Carbamoyl phosphate + L-Ornithine => L-Citrulline. Carbamoyl phosphate + L-Ornithine <=> Orthophosphate + L-Citrulline (R01398, EC 2.1.3.3). Catalysed by ornithine carbamoyltransferase: argF (FLP10_01665).
2. L-Citrulline + L-Aspartate => N-(L-Arginino)succinate. ATP + L-Citrulline + L-Aspartate <=> AMP + Diphosphate + N-(L-Arginino)succinate (R01954, EC 6.3.4.5). Catalysed by argininosuccinate synthase: argG (FLP10_10260).
3. N-(L-Arginino)succinate => L-Arginine + Fumarate. N-(L-Arginino)succinate <=> Fumarate + L-Arginine (R01086, EC 4.3.2.1). Catalysed by argininosuccinate lyase: argH (FLP10_01660).

Reaction sequence 7
1. L-Serine => O-Acetyl-L-serine. L-Serine + Acetyl-CoA <=> O-Acetyl-L-serine + CoA (R00586, EC 2.3.1.30). Catalysed by serine O-acetyltransferase: cysE (FLP10_02705).
2. O-Acetyl-L-serine + Hydrogen sulfide => L-Cysteine. O-Acetyl-L-serine + Hydrogen sulfide <=> L-Cysteine + Acetate (R00897, EC 2.5.1.47). Catalysed by cysteine synthase: cysK (FLP10_02700).

Reaction sequence 8 (genes listed for only part of it)
1. D-Ribulose 5-phosphate + Formaldehyde <=> D-arabino-Hex-3-ulose 6-phosphate. Reaction R05338.
2. D-arabino-Hex-3-ulose 6-phosphate <=> D-Fructose 6-phosphate. Reaction R05339.
3. D-Fructose 6-phosphate <=> D-Fructose 1,6-bisphosphate. ATP + D-Fructose 6-phosphate <=> ADP + D-Fructose 1,6-bisphosphate (R00756, EC 2.7.1.11). Catalysed by 6-phosphofructokinase 2: FLP10_07375.
4. D-Fructose 1,6-bisphosphate <=> D-Glyceraldehyde 3-phosphate. D-Fructose 1,6-bisphosphate <=> Glycerone phosphate + D-Glyceraldehyde 3-phosphate (R01068, EC 4.1.2.13). Catalysed by fructose-bisphosphate aldolase, class II: FLP10_07020.

Reaction sequence 9 (genes listed for only part of it)
1. Oxaloacetate + Acetyl-CoA => Citrate. Citrate + CoA <=> Acetyl-CoA + H2O + Oxaloacetate (R00351, EC 2.3.3.1, 2.3.3.5). Catalysed by citrate synthase: FLP10_14715; 2-methylcitrate synthase: FLP10_07620.
2. Citrate => Isocitrate. Citrate <=> cis-Aconitate + H2O (R01325, EC 4.2.1.3). Catalysed by aconitate hydratase A / 2-methylisocitrate dehydratase: acnA (FLP10_16440). Then: Isocitrate <=> cis-Aconitate + H2O (R01900, EC 4.2.1.3). Catalysed by aconitate hydratase A / 2-methylisocitrate dehydratase: acnA. Alternatively: Citrate <=> Isocitrate (R01324, EC 4.2.1.3). Catalysed by aconitate hydratase A / 2-methylisocitrate dehydratase: acnA.
3. Isocitrate => 2-Oxoglutarate. Reaction R01899 then R00268 or R00267 or R00709.

Reaction sequence 10 (genes listed for only part of it)
1. L-Aspartate => 4-Phospho-L-aspartate. Reaction R00480 (FLP10_04080), as in step 1 of reaction sequence 3.
2. 4-Phospho-L-aspartate => L-Aspartate 4-semialdehyde. Reaction R02291.
3. L-Aspartate 4-semialdehyde => L-Homoserine. Reaction R01773 or R01775.
4. L-Homoserine => O-Succinyl-L-homoserine. Succinyl-CoA + L-Homoserine <=> CoA + O-Succinyl-L-homoserine (R01777, EC 2.3.1.46). Catalysed by homoserine O-acetyltransferase/O-succinyltransferase: FLP10_02855.
5. O-Succinyl-L-homoserine => L-Cystathionine. Reaction R03260.
6. From the product of step 3: L-Homoserine => O-Phospho-L-homoserine. Reaction R01771.
7. O-Phospho-L-homoserine => L-Cystathionine. Reaction R13363.
8. L-Cystathionine => L-Homocysteine. L-Cystathionine + H2O <=> L-Homocysteine + Ammonia + Pyruvate (R01286, EC 4.4.1.13). Catalysed by cysteine-S-conjugate beta-lyase: FLP10_12840.
9. L-Homocysteine => L-Methionine. 5-Methyltetrahydrofolate + L-Homocysteine <=> Tetrahydrofolate + L-Methionine (R00946, EC 2.1.1.13). Catalysed by 5-methyltetrahydrofolate--homocysteine methyltransferase: metH (FLP10_11645). Alternatively: 5-Methyltetrahydropteroyltri-L-glutamate + L-Homocysteine <=> Tetrahydropteroyltri-L-glutamate + L-Methionine (R04405, EC 2.1.1.14). Catalysed by 5-methyltetrahydropteroyltriglutamate--homocysteine methyltransferase: metE (FLP10_01810).

Reaction sequence 11 (genes listed for only part of it)
1. Chorismate => Anthranilate. Reaction R00985 or R00986.
2. Anthranilate => N-(5-Phospho-D-ribosyl)anthranilate. N-(5-Phospho-D-ribosyl)anthranilate + Diphosphate <=> Anthranilate + 5-Phospho-alpha-D-ribose 1-diphosphate (R01073, EC 2.4.2.18). Catalysed by anthranilate phosphoribosyltransferase: trpD (FLP10_00275).
3. N-(5-Phospho-D-ribosyl)anthranilate <=> 1-(2-Carboxyphenylamino)-1-deoxy-D-ribulose 5-phosphate (R03509, EC 5.3.1.24). Catalysed by phosphoribosyl isomerase A: priA.
4. 1-(2-Carboxyphenylamino)-1-deoxy-D-ribulose 5-phosphate => Indoleglycerol phosphate. 1-(2-Carboxyphenylamino)-1-deoxy-D-ribulose 5-phosphate <=> Indoleglycerol phosphate + CO2 + H2O (R03508, EC 4.1.1.48). Catalysed by indole-3-glycerol phosphate synthase: trpC (FLP10_16840).
5. Indoleglycerol phosphate => L-Tryptophan. L-Serine + Indoleglycerol phosphate <=> L-Tryptophan + D-Glyceraldehyde 3-phosphate + H2O (R02722, EC 4.2.1.20). Catalysed by tryptophan synthase alpha chain: FLP10_16850; tryptophan synthase beta chain: trpB (FLP10_16845).

Reaction sequence 12 (genes listed for only part of it)
1. 3-Phospho-D-glycerate <=> 3-Phosphonooxypyruvate. Reaction R01513.
2. 3-Phosphonooxypyruvate <=> O-Phospho-L-serine. O-Phospho-L-serine + 2-Oxoglutarate <=> 3-Phosphonooxypyruvate + L-Glutamate (R04173, EC 2.6.1.52). Catalysed by phosphoserine aminotransferase: FLP10_13500.
3. O-Phospho-L-serine => L-Serine. O-Phospho-L-serine + H2O <=> L-Serine + Orthophosphate (R00582, EC 3.1.3.3). Catalysed by phosphoserine phosphatase: serB (FLP10_17240).

Further reactions
Phosphoenolpyruvate => Pyruvate. ATP + Pyruvate <=> ADP + Phosphoenolpyruvate (R00200, EC 2.7.1.40). Catalysed by pyruvate kinase: FLP10_12935.
L-Arginine => L-Ornithine + Urea. L-Arginine + H2O <=> L-Ornithine + Urea (R00551, EC 3.5.3.1). Catalysed by arginase: FLP10_02780.
D-Erythrose 4-phosphate + D-Fructose 6-phosphate <=> Sedoheptulose 7-phosphate + D-Glyceraldehyde 3-phosphate. Sedoheptulose 7-phosphate + D-Glyceraldehyde 3-phosphate <=> D-Erythrose 4-phosphate + D-Fructose 6-phosphate (R08575, EC 2.2.1.2). Catalysed by transaldolase: tal (FLP10_16985).
D-Xylulose 5-phosphate <=> D-Ribulose 5-phosphate. D-Ribulose 5-phosphate <=> D-Xylulose 5-phosphate (R01529, EC 5.1.3.1). Catalysed by ribulose-phosphate 3-epimerase: rpe (FLP10_16800).
O-Phospho-L-homoserine => L-Threonine. O-Phospho-L-homoserine + H2O <=> L-Threonine + Orthophosphate (R01466, EC 4.2.3.1). Catalysed by threonine synthase: FLP10_02725.
L-Glutamate => L-Glutamyl 5-phosphate. ATP + L-Glutamate <=> ADP + L-Glutamyl 5-phosphate (R00239, EC 2.7.2.11). Catalysed by glutamate 5-kinase: proB (FLP10_17125).
(R)-2-Methylmalate => 2-Methylmaleate. (R)-2-Methylmalate <=> 2-Methylmaleate + H2O (R03896, EC 4.2.1.35). Catalysed by 3-isopropylmalate/(R)-2-methylmalate dehydratase large subunit: leuC (FLP10_15655); 3-isopropylmalate/(R)-2-methylmalate dehydratase small subunit: leuD (FLP10_15660).
2-Methylmaleate => D-erythro-3-Methylmalate. 2-Methylmaleate + H2O <=> D-erythro-3-Methylmalate (R03898, EC 4.2.1.35). Catalysed by 3-isopropylmalate/(R)-2-methylmalate dehydratase large subunit: leuC; 3-isopropylmalate/(R)-2-methylmalate dehydratase small subunit: leuD.
Prephenate => Phenylpyruvate. Prephenate <=> Phenylpyruvate + H2O + CO2 (R01373, EC 4.2.1.51). Catalysed by prephenate dehydratase: pheA (FLP10_07205).
L-Arogenate => L-Phenylalanine. L-Arogenate <=> L-Phenylalanine + H2O + CO2 (R00691, EC 4.2.1.51). Catalysed by prephenate dehydratase: pheA.
D-Ribose 5-phosphate => 5-Phospho-alpha-D-ribose 1-diphosphate. ATP + D-Ribose 5-phosphate <=> AMP + 5-Phospho-alpha-D-ribose 1-diphosphate (R01049, EC 2.7.6.1). Catalysed by ribose-phosphate pyrophosphokinase: FLP10_13935.
L-Aspartate 4-semialdehyde => L-2,4-Diaminobutanoate. L-Glutamate + L-Aspartate 4-semialdehyde <=> 2-Oxoglutarate + L-2,4-Diaminobutanoate (R06977, EC 2.6.1.76). Catalysed by diaminobutyrate-2-oxoglutarate transaminase: ectB (FLP10_04925).
3-Methyl-2-oxobutanoic acid => alpha-Isopropylmalate. alpha-Isopropylmalate + CoA <=> Acetyl-CoA + 3-Methyl-2-oxobutanoic acid + H2O (R01213, EC 2.3.3.13). Catalysed by 2-isopropylmalate synthase: leuA (FLP10_00950).
alpha-Isopropylmalate => (2R,3S)-3-Isopropylmalate. (2R,3S)-3-Isopropylmalate <=> alpha-Isopropylmalate (R10170, EC 4.2.1.33). Catalysed by 3-isopropylmalate/(R)-2-methylmalate dehydratase large subunit: leuC; 3-isopropylmalate/(R)-2-methylmalate dehydratase small subunit: leuD.
L-Glutamine => L-Glutamate. 2 L-Glutamate + NADP+ <=> L-Glutamine + 2-Oxoglutarate + NADPH + H+ (R00114, EC 1.4.1.13). Catalysed by glutamate synthase (NADPH) large chain: gltB (FLP10_16860).
L-Threonine <=> Glycine. L-Threonine <=> Glycine + Acetaldehyde (R00751, EC 4.1.2.48). Catalysed by threonine aldolase: FLP10_09780.
Glycine <=> L-Serine. 5,10-Methylenetetrahydrofolate + Glycine + H2O <=> Tetrahydrofolate + L-Serine (R00945, EC 2.1.2.1). Catalysed by glycine hydroxymethyltransferase: FLP10_13170.
L-Serine => Pyruvate. L-Serine <=> Pyruvate + Ammonia (R00220, EC 4.3.1.17). Catalysed by L-serine dehydratase: FLP10_13775.
O-Phospho-L-serine => L-Cysteine. O-Phospho-L-serine + Hydrogen sulfide <=> L-Cysteine + Orthophosphate (R07274, EC 2.5.1.47). Catalysed by cysteine synthase: cysK.
L-Histidinol => L-Histidine. L-Histidinol + 2 NAD+ + H2O <=> L-Histidine + 2 NADH + 2 H+ (R01158, EC 1.1.1.23). Catalysed by histidinol dehydrogenase: hisD.

The pathway described above: Biosynthesis of amino acids - Agromyces intestinalis
KEGG pathway ail01230
Class: Pathway map

Modules complete in this genome
Valine/isoleucine biosynthesis, pyruvate => valine / 2-oxobutanoate => isoleucine (M00019)
Cysteine biosynthesis, serine => cysteine (M00021)
Shikimate pathway, phosphoenolpyruvate + erythrose-4P => chorismate (M00022)
Histidine biosynthesis, PRPP => histidine (M00026)
Ornithine biosynthesis, glutamate => ornithine (M00028)
Formaldehyde assimilation, ribulose monophosphate pathway (M00345)
Citrate cycle, first carbon oxidation, oxaloacetate => 2-oxoglutarate (M00010)
Glycolysis, core module involving three-carbon compounds (M00002)
PRPP biosynthesis, ribose-5P => PRPP (M00005)
Pentose phosphate pathway, non-oxidative phase, fructose-6P => ribose-5P (M00007)
Proline biosynthesis, glutamate => proline (M00015)
Lysine biosynthesis, succinyl-DAP pathway, aspartate => lysine (M00016)
Isoleucine biosynthesis, threonine => 2-oxobutanoate => isoleucine (M00570)
Leucine biosynthesis, 2-oxoisovalerate => 2-oxoisocaproate (M00432)
Arginine biosynthesis, ornithine => arginine (M00844)
